One subsystem of Escherichia coli W3110 SEED model (ModelSEED/ProjectNotebooks), a genome-scale metabolic model of Escherichia coli str. K-12 substr. W3110: 31 reactions and 17 genes.

1. 2',3'-Cyclic UMP 3'-nucleotidohydrolase, EC 3.1.4.16
   H2O + 2',3'-Cyclic UMP -> 3'-UMP  (cytosol)
   Genes: peg.4049

2. ATP:CMP phosphotransferase, EC 2.7.4.14
   ATP + CMP <-> ADP + CDP  (cytosol)
   Genes: peg.876

3. ATP:nucleoside-diphosphate phosphatransferase, EC 2.7.4.6
   ATP + CDP <-> ADP + CTP  (cytosol)
   Genes: peg.2440

4. UTP:ammonia ligase(ADP-forming), EC 6.3.4.2
   ATP + NH3 + UTP <-> ADP + Phosphate + CTP + 2 H+  (cytosol)
   Genes: peg.2682

5. CTP aminohydrolase, EC 3.5.4.13
   H2O + CTP + H+ -> NH3 + UTP  (cytosol)
   Genes: peg.2001

6. ATP:nucleoside-diphosphate phosphatransferase, EC 2.7.4.6
   ATP + UDP <-> ADP + UTP  (cytosol)
   Genes: peg.2440

7. UTP:ammonia ligase(ADP-forming), EC 6.3.4.2
   H2O + ATP + L-Glutamine + UTP -> ADP + Phosphate + L-Glutamate + CTP + 2 H+  (cytosol)
   Genes: peg.2682

8. ATP:nucleoside-diphosphate phosphatransferase, EC 2.7.4.6
   ATP + IDP <-> ADP + ITP  (cytosol)
   Genes: peg.2440

9. 5-Methylcytosine aminohydrolase, EC 3.5.4.1
   H2O + H+ + 5-Methylcytosine -> NH3 + Thymine  (cytosol)
   Genes: (peg.313) or (peg.325)

10. Thymidine:orthophosphate deoxyribosyltransferase, EC 2.4.2.4
   Phosphate + H+ + Thymidine <-> Thymine + deoxyribose-1-phosphate  (cytosol)
   Genes: peg.4206

11. deoxyuridine:orthophosphate 2-deoxy-D-ribosyltransferase, EC 2.4.2.1
   Phosphate + H+ + Deoxyuridine <-> Uracil + deoxyribose-1-phosphate  (cytosol)
   Genes: peg.4208

12. Uridine:orthophosphate ribosyltransferase, EC 2.4.2.3
   Phosphate + H+ + Uridine <-> Uracil + Ribose 1-phosphate  (cytosol)
   Genes: peg.3305

13. UMP:pyrophosphate phosphoribosyltransferase, EC 2.4.2.9
   Uracil + PRPP -> PPi + UMP  (cytosol)
   Genes: peg.2420

14. Uridine 5'-monophosphate phosphohydrolase, EC 3.1.3.5
   H2O + UMP -> Phosphate + H+ + Uridine  (cytosol)
   Genes: peg.465

15. 2'-Deoxycytidine 5'-monophosphate phosphohydrolase, EC 3.1.3.5
   H2O + dCMP -> Phosphate + H+ + Deoxycytidine  (cytosol)
   Genes: peg.465

16. Deoxycytidine aminohydrolase, EC 3.5.4.5
   H2O + H+ + Deoxycytidine -> NH3 + Deoxyuridine  (cytosol)
   Genes: peg.2076

17. ATP:deoxyuridine 5'-phosphotransferase, EC 2.7.1.21
   ATP + Deoxyuridine <-> ADP + dUMP  (cytosol)
   Genes: peg.1200

18. 5,10-Methylenetetrahydrofolate:dUMP C-methyltransferase, EC 2.1.1.45
   5-10-Methylenetetrahydrofolate + dUMP -> dTMP + Dihydrofolate  (cytosol)
   Genes: peg.2726

19. ATP:dTMP phosphotransferase, EC 2.7.4.9
   ATP + dTMP <-> ADP + dTDP  (cytosol)
   Genes: peg.1060

20. ATP:nucleoside-diphosphate phosphatransferase, EC 2.7.4.6
   ATP + dTDP <-> ADP + TTP  (cytosol)
   Genes: peg.2440

21. ATP:thymidine 5'-phosphotransferase, EC 2.7.1.21
   ATP + Thymidine <-> ADP + dTMP  (cytosol)
   Genes: peg.1200

22. Thymidylate 5'-phosphohydrolase, EC 3.1.3.5
   H2O + dTMP -> Phosphate + H+ + Thymidine  (cytosol)
   Genes: peg.465

23. ATP:nucleoside-diphosphate phosphatransferase, EC 2.7.4.6
   ATP + dUDP <-> ADP + dUTP  (cytosol)
   Genes: peg.2440

24. 2',3'-Cyclic CMP 3'-nucleotidohydrolase, EC 3.1.4.16
   H2O + 2',3'-Cyclic CMP -> 3'-CMP  (cytosol)
   Genes: peg.4049

25. Cytosine aminohydrolase, EC 3.5.4.1
   H2O + H+ + Cytosine -> NH3 + Uracil  (cytosol)
   Genes: (peg.313) or (peg.325)

26. TRDR, EC 1.8.1.9
   NADPH + H+ + trdox <-> NADP + trdrd  (cytosol)
   Genes: peg.854

27. ATP:CMP phosphotransferase, EC 2.7.4.14
   ATP + dCMP <-> ADP + dCDP  (cytosol)
   Genes: peg.876

28. ATP:nucleoside-diphosphate phosphatransferase, EC 2.7.4.6
   ATP + dCDP <-> ADP + dCTP  (cytosol)
   Genes: peg.2440

29. dCTP aminohydrolase, EC 3.5.4.13
   H2O + H+ + dCTP -> NH3 + dUTP  (cytosol)
   Genes: peg.2001

30. Cytidine-5'-monophosphate phosphohydrolase, EC 3.1.3.5
   H2O + CMP -> Phosphate + H+ + Cytidine  (cytosol)
   Genes: peg.465

31. Cytidine aminohydrolase, EC 3.5.4.5
   H2O + H+ + Cytidine -> NH3 + Uridine  (cytosol)
   Genes: peg.2076

Genes: peg.465, peg.1060, peg.4049, peg.876, peg.2440, peg.313, peg.325, peg.2726, peg.2076, peg.4206, peg.2001, peg.1200, peg.3305, peg.854, peg.2682, peg.2420, peg.4208

Subsystem: pyrimidine conversions